miBC2022_Adlercreutzia_agrestimuris_DSM109821-draft (thh32/MiMiC2): stearate biosynthesis II (bacteria and plants)
Organism: an organism or community that the file does not name
33 reactions and 4 genes.

1. Butyryl-[acyl-carrier protein]:malonyl-CoA C-acyltransferase(decarboxylating, oxoacyl- and enoyl-reducing), EC 1.3.1.9
   H+ + NADH + But-2-enoyl-[acyl-carrier protein] -> NAD + Butyryl-ACP  (cytosol)
   Genes: NODE_3_length_287758_cov_510.490171_33630_34535
   KEGG R04429; MetaNetX MNXR108883

2. butyryl-[acyl-carrier protein]:malonyl-[acyl-carrier-protein] C-acyltransferase (decarboxylating), EC 2.3.1.179, 2.3.1.41
   H+ + Butyryl-ACP + Malonyl-acyl-carrierprotein- -> CO2 + ACP + 3-Oxohexanoyl-[acp]  (cytosol)
   Genes: NODE_1_length_816679_cov_539.332728_246331_247449 or NODE_3_length_287758_cov_510.490171_36394_37629
   KEGG R04952; MetaNetX MNXR109245

3. Tetradecanoyl-[acyl-carrier protein]:malonyl-CoA C-acyltransferase(decarboxylating, oxoacyl- and enoyl-reducing), EC 1.3.1.9
   H+ + NADH + (2E)-Tetradecenoyl-[acp] -> NAD + Myristoyl-ACP  (cytosol)
   Genes: NODE_3_length_287758_cov_510.490171_33630_34535
   KEGG R04966; MetaNetX MNXR109255

4. Tetradecanoyl-[acyl-carrier protein]:malonyl-[acyl-carrier-protein] C-acyltransferase (decarboxylating), EC 2.3.1.179, 2.3.1.41
   H+ + Myristoyl-ACP + Malonyl-acyl-carrierprotein- -> CO2 + ACP + 3-oxohexadecanoyl-acp  (cytosol)
   Genes: NODE_1_length_816679_cov_539.332728_246331_247449 or NODE_3_length_287758_cov_510.490171_36394_37629
   KEGG R04968; MetaNetX MNXR109257

5. Dodecanoyl-[acyl-carrier protein]:malonyl-CoA C-acyltransferase(decarboxylating, oxoacyl- and enoyl-reducing), EC 1.3.1.9
   H+ + NADH + (2E)-Dodecenoyl-[acp] -> NAD + Dodecanoyl-ACP  (cytosol)
   Genes: NODE_3_length_287758_cov_510.490171_33630_34535
   KEGG R04724; MetaNetX MNXR109080

6. dodecanoyl-[acyl-carrier-protein]:malonyl-[acyl-carrier-protein] C-acyltransferase (decarboxylating), EC 2.3.1.179, 2.3.1.41
   H+ + Dodecanoyl-ACP + Malonyl-acyl-carrierprotein- -> CO2 + ACP + 3-oxotetradecanoyl-acp  (cytosol)
   Genes: NODE_1_length_816679_cov_539.332728_246331_247449 or NODE_3_length_287758_cov_510.490171_36394_37629
   KEGG R04726; MetaNetX MNXR109082

7. Dodecanoyl-[acyl-carrier-protein] hydrolase, EC 3.1.2.21
   H2O + Dodecanoyl-ACP -> H+ + ACP + ddca  (cytosol)
   Genes: NODE_3_length_287758_cov_510.490171_198724_196475
   KEGG R04014; MetaNetX MNXR108591

8. Octanoyl-[acyl-carrier protein]:malonyl-CoA C-acyltransferase(decarboxylating, oxoacyl- and enoyl-reducing), EC 1.3.1.9
   H+ + NADH + (2E)-Octenoyl-[acp] -> NAD + Octanoyl-ACP  (cytosol)
   Genes: NODE_3_length_287758_cov_510.490171_33630_34535
   KEGG R04958; MetaNetX MNXR109249

9. Octanoyl-[acyl-carrier protein]:malonyl-[acyl-carrier-protein] C-acyltransferase (decarboxylating), EC 2.3.1.179, 2.3.1.41
   H+ + Octanoyl-ACP + Malonyl-acyl-carrierprotein- -> CO2 + 3-oxodecanoyl-acp + ACP  (cytosol)
   Genes: NODE_1_length_816679_cov_539.332728_246331_247449 or NODE_3_length_287758_cov_510.490171_36394_37629
   KEGG R04960; MetaNetX MNXR109251

10. Hexanoyl-[acyl-carrier protein]:malonyl-CoA C-acyltransferase(decarboxylating, oxoacyl- and enoyl-reducing), EC 1.3.1.9
   H+ + NADH + (2E)-Hexenoyl-[acp] -> NAD + Hexanoyl-ACP  (cytosol)
   Genes: NODE_3_length_287758_cov_510.490171_33630_34535
   KEGG R04955; MetaNetX MNXR109246

11. hexanoyl-[acyl-carrier protein]:malonyl-[acyl-carrier-protein] C-acyltransferase (decarboxylating), EC 2.3.1.179, 2.3.1.41
   H+ + Hexanoyl-ACP + Malonyl-acyl-carrierprotein- -> CO2 + ACP + 3-oxooctanoyl-acp  (cytosol)
   Genes: NODE_1_length_816679_cov_539.332728_246331_247449 or NODE_3_length_287758_cov_510.490171_36394_37629
   KEGG R04957; MetaNetX MNXR109248

12. Decanoyl-[acyl-carrier protein]:malonyl-CoA C-acyltransferase(decarboxylating, oxoacyl- and enoyl-reducing), EC 1.3.1.9
   H+ + NADH + (2E)-Decenoyl-[acp] -> NAD + Decanoyl-ACP  (cytosol)
   Genes: NODE_3_length_287758_cov_510.490171_33630_34535
   KEGG R04961; MetaNetX MNXR109252

13. Decanoyl-[acyl-carrier protein]:malonyl-[acyl-carrier-protein] C-acyltransferase (decarboxylating), EC 2.3.1.179, 2.3.1.41
   H+ + Decanoyl-ACP + Malonyl-acyl-carrierprotein- -> CO2 + ACP + 3-oxododecanoyl-acp  (cytosol)
   Genes: NODE_1_length_816679_cov_539.332728_246331_247449 or NODE_3_length_287758_cov_510.490171_36394_37629
   KEGG R04963; MetaNetX MNXR109254

14. Hexadecanoyl-[acyl-carrier protein]:malonyl-CoA C-acyltransferase(decarboxylating, oxoacyl- and enoyl-reducing), EC 1.3.1.9
   H+ + NADH + (2E)-Hexadecenoyl-[acp] -> NAD + hexadecanoyl-acp  (cytosol)
   Genes: NODE_3_length_287758_cov_510.490171_33630_34535
   KEGG R04969; MetaNetX MNXR109258

15. acyl-[acyl-carrier-protein]:NAD+ oxidoreductase, EC 1.3.1.9
   H+ + NADH + trans-2,3-Dehydroacyl-[acyl-carrier protein] -> NAD + Acyl-[acyl-carrier protein]  (cytosol)
   Genes: NODE_3_length_287758_cov_510.490171_33630_34535
   KEGG R01403; MetaNetX MNXR106970

16. rxn07579, EC 1.3.1.9
   H+ + NADH + (2E)-Octadecenoyl-[acp] -> NAD + Stearoyl-[acyl-carrier protein]  (cytosol)
   Genes: NODE_3_length_287758_cov_510.490171_33630_34535
   KEGG R07765; MetaNetX MNXR111353

17. 3-oxoacyl-[acyl-carrier-protein] synthase (n-C12:1), EC 2.3.1.179, 2.3.1.41
   H+ + Malonyl-acyl-carrierprotein- + cis-dec-3-enoyl-[acyl-carrier protein] -> CO2 + ACP + 3-oxo-cis-dodec-5-enoyl-[acyl-carrier protein]  (cytosol)
   Genes: NODE_3_length_287758_cov_510.490171_36394_37629

18. enoyl-[acyl-carrier-protein] reductase (NADH) (n-C12:1), EC 1.3.1.9
   H+ + NADH + trans-3-cis-5-dodecenoyl-[acyl-carrier protein] <-> NAD + cis-dodec-5-enoyl-[acyl-carrier protein]  (cytosol)
   Genes: NODE_3_length_287758_cov_510.490171_33630_34535

19. 3-oxoacyl-[acyl-carrier-protein] synthase (n-C14:1), EC 2.3.1.179, 2.3.1.41
   H+ + Malonyl-acyl-carrierprotein- + cis-dodec-5-enoyl-[acyl-carrier protein] -> CO2 + ACP + 3-oxo-cis-myristol-7-eoyl-[acyl-carrier protein]  (cytosol)
   Genes: NODE_3_length_287758_cov_510.490171_36394_37629

20. enoyl-[acyl-carrier-protein] reductase (NADH) (n-C14:1), EC 1.3.1.9
   H+ + NADH + trans-3-cis-7-myristoleoyl-[acyl-carrier protein] <-> NAD + Tetradecenoyl-ACP  (cytosol)
   Genes: NODE_3_length_287758_cov_510.490171_33630_34535

21. 3-oxoacyl-[acyl-carrier-protein] synthase (n-C16:1), EC 2.3.1.179, 2.3.1.41
   H+ + Malonyl-acyl-carrierprotein- + Tetradecenoyl-ACP -> CO2 + ACP + 3-oxo-cis-palm-9-eoyl-[acyl-carrier protein]  (cytosol)
   Genes: NODE_3_length_287758_cov_510.490171_36394_37629

22. trans hexadecenoyl-[acp] reductase, EC 1.3.1.9
   H+ + NADH + (2E)-Hexadecenoyl-[acp] -> NAD + Palmitoyl-ACP  (cytosol)
   Genes: NODE_3_length_287758_cov_510.490171_33630_34535

23. 3-oxoacyl-[acyl-carrier-protein] synthase (n-C18:0), EC 2.3.1.179, 2.3.1.41
   H+ + Malonyl-acyl-carrierprotein- + Palmitoyl-ACP -> CO2 + ACP + 3-Oxooctadecanoyl-[acyl-carrier protein]  (cytosol)
   Genes: NODE_3_length_287758_cov_510.490171_36394_37629

24. enoyl-[acyl-carrier-protein] reductase (NADH) (n-C16:1), EC 1.3.1.9
   H+ + NADH + trans-3-cis-9-palmitoleoyl-[acyl-carrier protein] <-> NAD + Hexadecenoyl-ACP  (cytosol)
   Genes: NODE_3_length_287758_cov_510.490171_33630_34535

25. 3-oxoacyl-[acyl-carrier-protein] synthase (n-C18:1), EC 2.3.1.179, 2.3.1.41
   H+ + Malonyl-acyl-carrierprotein- + Hexadecenoyl-ACP -> CO2 + ACP + 3-oxo-cis-vacc-11-enoyl-[acyl-carrier protein]  (cytosol)
   Genes: NODE_3_length_287758_cov_510.490171_36394_37629

26. enoyl-[acyl-carrier-protein] reductase (NADH) (n-C18:1), EC 1.3.1.9
   H+ + NADH + trans-3-cis-11-vacceoyl-[acyl-carrier protein] <-> NAD + Octadecenoyl-ACP  (cytosol)
   Genes: NODE_3_length_287758_cov_510.490171_33630_34535

27. b-ketoacyl synthetase (Iso-C14:0), EC 2.3.1.179, 2.3.1.41
   12 H+ + 8 NADPH + 4 Malonyl-acyl-carrierprotein- + Iso-C6:0 ACP -> 4 CO2 + 4 H2O + 8 NADP + 4 ACP + Iso-C14:0 ACP  (cytosol)
   Genes: NODE_3_length_287758_cov_510.490171_36394_37629

28. b-ketoacyl synthetase (Iso-C15:0), EC 2.3.1.179, 2.3.1.41
   12 H+ + 8 NADPH + 4 Malonyl-acyl-carrierprotein- + Iso-C7:0 ACP -> 4 CO2 + 4 H2O + 8 NADP + 4 ACP + iso-C15:0 ACP  (cytosol)
   Genes: NODE_3_length_287758_cov_510.490171_36394_37629

29. b-ketoacyl synthetase (C15:0), EC 2.3.1.179, 2.3.1.41
   15 H+ + 10 NADPH + 5 Malonyl-acyl-carrierprotein- + Fatty Acid (n-C5:0 ACP) -> 5 CO2 + 5 H2O + 10 NADP + 5 ACP + pentadecanoyl-ACP (n-C15:0ACP)  (cytosol)
   Genes: NODE_3_length_287758_cov_510.490171_36394_37629

30. b-ketoacyl synthetase (Iso-C16:0), EC 2.3.1.179, 2.3.1.41
   15 H+ + 10 NADPH + 5 Malonyl-acyl-carrierprotein- + Iso-C6:0 ACP -> 5 CO2 + 5 H2O + 10 NADP + 5 ACP + Iso-C16:0 ACP  (cytosol)
   Genes: NODE_3_length_287758_cov_510.490171_36394_37629

31. b-ketoacyl synthetase (C17:0), EC 2.3.1.179, 2.3.1.41
   18 H+ + 12 NADPH + 6 Malonyl-acyl-carrierprotein- + Fatty Acid (n-C5:0 ACP) -> 6 CO2 + 6 H2O + 12 NADP + 6 ACP + heptadecanoyl-ACP (n-C17:0ACP)  (cytosol)
   Genes: NODE_3_length_287758_cov_510.490171_36394_37629

32. MALONYL-ACPDECARBOX-RXN, EC 2.3.1.179, 2.3.1.41
   H+ + Malonyl-acyl-carrierprotein- -> CO2 + Acetyl-ACP  (cytosol)
   Genes: NODE_3_length_287758_cov_510.490171_36394_37629

33. Acyl-[acyl-carrier-protein]:malonyl-[acyl-carrier-protein] C-acyltransferase (decarboxylating), EC 2.3.1.179, 2.3.1.41
   H+ + Malonyl-acyl-carrierprotein- + Acetyl-ACP -> CO2 + ACP + Acetoacetyl-ACP  (cytosol)
   Genes: NODE_1_length_816679_cov_539.332728_246331_247449 or NODE_3_length_287758_cov_510.490171_36394_37629
   KEGG R04355; MetaNetX MNXR100912